One subsystem of Model Exported from COBRA Toolbox (BioSystemsUM/merlinv4_paper), a genome-scale metabolic model of Toxoplasma gondii ME49: 19 reactions and 22 genes.

1. ethylnitronate:oxygen 2-oxidoreductase (nitrite-forming)
   Oxygen + Reduced FMN + Ethylnitronate -> H2O + FMN + Acetaldehyde + Nitrite  (unknownCompartment1)
   Genes: IMPDH
   Note: Included by getKEGGModelForOrganism (using HMMs)

2. ammonia:NAD+ oxidoreductase
   2 H2O + 3 NAD+ + Ammonia <-> 3 NADH + 3 H+ + Nitrite  (unknownCompartment1)
   Genes: TGME49_255890 or TGME49_207620
   Note: Included by getKEGGModelForOrganism (using HMMs)

3. ammonia:NADP+ oxidoreductase
   2 H2O + 3 NADP+ + Ammonia <-> 3 NADPH + 3 H+ + Nitrite  (unknownCompartment1)
   Genes: TGME49_255890 or TGME49_207620
   Note: Included by getKEGGModelForOrganism (using HMMs)

4. Ammonia:ferredoxin oxidoreductase
   2 H2O + Ammonia + 6 Oxidized ferredoxin <-> 6 H+ + Nitrite + 6 Reduced ferredoxin  (unknownCompartment1)
   Genes: TGME49_262910
   Note: Included by getKEGGModelForOrganism (using HMMs)

5. nitrite:NAD+ oxidoreductase;
   H2O + NAD+ + Nitrite <-> NADH + H+ + Nitrate  (unknownCompartment1)
   Genes: TGME49_295720 or TGME49_262910
   Note: Included by getKEGGModelForOrganism (using HMMs)

6. nitrite:NADP+ oxidoreductase;
   H2O + NADP+ + Nitrite <-> NADPH + H+ + Nitrate  (unknownCompartment1)
   Genes: TGME49_295720 or TGME49_262910
   Note: Included by getKEGGModelForOrganism (using HMMs)

7. nitroalkane:oxygen oxidoreductase
   H2O + Oxygen + Nitroalkane <-> Hydrogen peroxide + Aldehyde + Nitrite  (unknownCompartment1)
   Genes: TGME49_231900 or TGME49_266270 or TGME49_205430
   Note: Included by getKEGGModelForOrganism (using HMMs). General reaction

8. nitroalkane:oxygen oxidoreductase
   H2O + Oxygen + Nitroalkane <-> Hydrogen peroxide + Nitrite + Ketone  (unknownCompartment1)
   Genes: TGME49_231900 or TGME49_266270 or TGME49_205430
   Note: Included by getKEGGModelForOrganism (using HMMs). General reaction

9. L-glutamate:NAD+ oxidoreductase (transaminating)
   NAD+ + 2 L-Glutamate <-> NADH + 2-Oxoglutarate + L-Glutamine + H+  (unknownCompartment1)
   Genes: TGME49_261030
   Note: Included by getKEGGModelForOrganism (using HMMs)

10. L-glutamate:NADP+ oxidoreductase (transaminating)
   NADP+ + 2 L-Glutamate <-> NADPH + 2-Oxoglutarate + L-Glutamine + H+  (unknownCompartment1)
   Genes: PDHE3II or TGME49_275420 or TGME49_261030 or TGME49_283850 or TGME49_318275 or TGME49_309730
   Note: Included by getKEGGModelForOrganism (using HMMs)

11. L-glutamate:NAD+ oxidoreductase (deaminating)
   H2O + NAD+ + L-Glutamate <-> NADH + Ammonia + 2-Oxoglutarate + H+  (unknownCompartment1)
   Genes: TGME49_293180 or TGME49_249390
   Note: Included by getKEGGModelForOrganism (using HMMs)

12. L-glutamate:NADP+ oxidoreductase (deaminating)
   H2O + NADP+ + L-Glutamate <-> NADPH + Ammonia + 2-Oxoglutarate + H+  (unknownCompartment1)
   Genes: PDHE3II or TGME49_275420 or TGME49_293180 or TGME49_261030 or TGME49_283850 or TGME49_318275 or TGME49_309730
   Note: Included by getKEGGModelForOrganism (using HMMs)

13. L-Glutamate:ammonia ligase (ADP-forming)
   ATP + Ammonia + L-Glutamate <-> ADP + Orthophosphate + L-Glutamine  (unknownCompartment1)
   Genes: TGME49_273490
   Note: Included by getKEGGModelForOrganism (using HMMs)

14. Carbon-dioxide:ammonia ligase (ADP-forming,carbamate-phosphorylating)
   H2O + 2 ATP + CO2 + Ammonia <-> 2 ADP + Orthophosphate + Carbamoyl phosphate  (unknownCompartment1)
   Genes: TGME49_215260
   Note: Included by getKEGGModelForOrganism (using HMMs)

15. ATP:carbamate phosphotransferase
   ATP + Carbamate <-> ADP + Carbamoyl phosphate  (unknownCompartment1)
   Genes: TGME49_215260
   Note: Included by getKEGGModelForOrganism (using HMMs)

16. nitrous-oxide:NAD+ oxidoreductase
   NADH + H+ + 2 Nitric oxide <-> H2O + NAD+ + Nitrous oxide  (unknownCompartment1)
   Genes: TGME49_315770
   Note: Included by getKEGGModelForOrganism (using HMMs)

17. nitrous-oxide:NADP+ oxidoreductase
   NADPH + H+ + 2 Nitric oxide <-> H2O + NADP+ + Nitrous oxide  (unknownCompartment1)
   Genes: TGME49_315770
   Note: Included by getKEGGModelForOrganism (using HMMs)

18. carbonate hydro-lyase (carbon-dioxide-forming)
   H+ + HCO3- <-> H2O + CO2  (unknownCompartment1)
   Genes: TGME49_259950 or TGME49_297070
   Note: Included by getKEGGModelForOrganism (using HMMs)

19. Nitrile aminohydrolase
   2 H2O + Nitrile <-> Ammonia + Carboxylate  (unknownCompartment1)
   Genes: TGME49_265860
   Note: Included by getKEGGModelForOrganism (using HMMs). General reaction

Genes: IMPDH, TGME49_261030, PDHE3II, TGME49_275420, TGME49_283850, TGME49_318275, TGME49_309730, TGME49_215260, TGME49_293180, TGME49_249390, TGME49_273490, TGME49_255890, TGME49_207620, TGME49_262910, TGME49_295720, TGME49_315770, TGME49_259950, TGME49_297070, TGME49_265860, TGME49_231900, TGME49_266270, TGME49_205430

Subsystem: Nitrogen metabolism